EMBL GEMs Lactobacillus kefiranofaciens ZW3: Vitamins and Cofactor Biosynthesis
Organism: Lactobacillus kefiranofaciens ZW3
3 reactions and 2 genes.
The model file names no subsystems; reactions are grouped by the subsystem or pathway that their identifiers have in BiGG, VMH, KEGG or MetaCyc, so a group may be only a fragment of its pathway.

- 4-Amino-5-hydroxymethyl-2-methylpyrimidine + UTP → 4-Amino-2-methyl-5-phosphomethylpyrimidine + H+ + UDP in the cytosol. Hydroxymethylpyrimidine kinase (UTP), encoded by thiD.
- 4-Amino-5-hydroxymethyl-2-methylpyrimidine + GTP → 4-Amino-2-methyl-5-phosphomethylpyrimidine + GDP + H+ in the cytosol. Hydroxymethylpyrimidine kinase (GTP), encoded by thiD.
- D-4'-Phosphopantothenate + CTP + L-Cysteine → N-((R)-4-Phosphopantothenoyl)-L-cysteine + CDP + H+ + Phosphate in the cytosol. Phosphopantothenate-cysteine ligase (EC 6.3.2.5), encoded by WP_041817226.1.